universal_model_io (krotlkpt/D_glgC_FBA): Lipopolysaccharide biosynthesis (part 1 of 5)
Organism: an organism or community that the file does not name
533 reactions.
The model file names no subsystems; reactions are grouped by the subsystem or pathway that their identifiers have in BiGG, VMH, KEGG or MetaCyc, so a group may be only a fragment of its pathway.

- 25 Periplasmic O antigen group O:30 repeat unit on undecaprenyl diphosphate carrier → Periplasmic O antigen group O:55 polysaccharide with a long chain length (25 repeat units + 24 Undecaprenyl diphosphate in the compartment p. O-antigen group O:55 polymerase yielding a long O antigen length (25 repeat units), no gene assigned.
- Periplasmic O antigen group O:55 polysaccharide with a long chain length (25 repeat units + Core oligosaccharide lipid A → Periplasmic lipopolysaccharide group O:55 with a long O antigen polysaccharide + H+ + Undecaprenyl diphosphate in the compartment p. Long O-antigen consisting of 25 repeat units group O:55 to lipopolysaccharide ligase, no gene assigned.
- H+ + Nicotinamide adenine dinucleotide phosphate - reduced + D-Ribulose 5-phosphate → Nicotinamide adenine dinucleotide phosphate + D-ribitol 5-phosphate in the cytosol. Ribitol-5-phosphate 1-dehydrogenase, no gene assigned.
- CTP C9H12N3O14P3 + H+ + D-ribitol 5-phosphate → CDP-ribitol + Diphosphate in the cytosol. Ribitol-5-phosphate cytidylyltransferase, no gene assigned.
- CDP-ribitol + DTDP-N-acetylviosamine + UDP-N-acetyl-D-galactosamine + Undecaprenyl diphospho N-acetyl-glucosamine → CDP C9H12N3O11P2 + Periplasmic O antigen group O:56 repeat unit on undecaprenyl diphosphate carrier + 2 UDP C9H11N2O12P2 in the cytosol. O antigen group O:56 repeat unit synthesis by glycosyltransferase reactions (lumped), no gene assigned.
- Periplasmic O antigen group O:56 repeat unit on undecaprenyl diphosphate carrier [cytosol] → Periplasmic O antigen group O:56 repeat unit on undecaprenyl diphosphate carrier [compartment p]. O antigen group O:56 flippase, no gene assigned.
- 100 Periplasmic O antigen group O:56 repeat unit on undecaprenyl diphosphate carrier → Periplasmic O antigen group O:56 polysaccharide with a very long chain length (100 repeat units) + 99 Undecaprenyl diphosphate in the compartment p. O-antigen group O:56 polymerase yielding a very long O antigen chain length (100 repeat units), no gene assigned.
- Periplasmic O antigen group O:56 polysaccharide with a very long chain length (100 repeat units) + Core oligosaccharide lipid A → Periplasmic lipopolysaccharide group O:56 with a very long O antigen polysaccharide + H+ + Undecaprenyl diphosphate in the compartment p. Very long O-antigen consisting of 100 repeat units group O:56 to lipopolysaccharide ligase, no gene assigned.
- 25 Periplasmic O antigen group O:56 repeat unit on undecaprenyl diphosphate carrier → Periplasmic O antigen group O:56 polysaccharide with a long chain length (25 repeat units + 24 Undecaprenyl diphosphate in the compartment p. O-antigen group O:56 polymerase yielding a long O antigen length (25 repeat units), no gene assigned.
- Periplasmic O antigen group O:56 polysaccharide with a long chain length (25 repeat units + Core oligosaccharide lipid A → Periplasmic lipopolysaccharide group O:56 with a long O antigen polysaccharide + H+ + Undecaprenyl diphosphate in the compartment p. Long O-antigen consisting of 25 repeat units group O:56 to lipopolysaccharide ligase, no gene assigned.
- 5 Periplasmic O antigen group O:56 repeat unit on undecaprenyl diphosphate carrier → Periplasmic O antigen group O:56 polysaccharide with a short chain length (15 repeat units) + 4 Undecaprenyl diphosphate in the compartment p. O-antigen group O:56 polymerase yielding a short O antigen length (15 repeat units), no gene assigned.
- Periplasmic O antigen group O:56 polysaccharide with a short chain length (15 repeat units) + Core oligosaccharide lipid A → Periplasmic lipopolysaccharide group O:56 with a short O antigen polysaccharide + H+ + Undecaprenyl diphosphate in the compartment p. Short O-antigen polysaccharide consisting of 15 repeat units group O:56 to lipopolysaccharide ligase, no gene assigned.
- Periplasmic lipopolysaccharide group O:56 with a short O antigen polysaccharide [compartment p] → Periplasmic lipopolysaccharide group O:56 with a short O antigen polysaccharide [extracellular space]. Lipopolysaccharide with long O-antigen consisting of 25 repeat units group O:56 lpt translocase via ATP binding cassette, no gene assigned.
- CDP-ribitol + UDP-2,6-dideoxy-2-acetamidino-beta-L-galactose + UDPgalactose + Undecaprenyl diphospho N-acetyl-glucosamine → CDP C9H12N3O11P2 + Periplasmic O antigen group O:47 repeat unit on undecaprenyl diphosphate carrier + 2 UDP C9H11N2O12P2 in the cytosol. Lumped glycosyltransferase reactions group O:47: UDP-2,6-dideoxy-2-acetamidino-beta-L-galactosyltransferase, galactosyltransferase, ribofuranosyltransferase, no gene assigned.
- Periplasmic O antigen group O:47 repeat unit on undecaprenyl diphosphate carrier [cytosol] → Periplasmic O antigen group O:47 repeat unit on undecaprenyl diphosphate carrier [compartment p]. O antigen group O:47 flippase, no gene assigned.
- 5 Periplasmic O antigen group O:47 repeat unit on undecaprenyl diphosphate carrier → Periplasmic O antigen group O:47 polysaccharide with a short chain length (15 repeat units) + 4 Undecaprenyl diphosphate in the compartment p. O-antigen group O:47 polymerase yielding a short O antigen length (15 repeat units), no gene assigned.
- Periplasmic O antigen group O:47 polysaccharide with a short chain length (15 repeat units) + Core oligosaccharide lipid A → Extracellular lipopolysaccharide group O:47 with a short O antigen polysaccharide + H+ + Undecaprenyl diphosphate in the compartment p. Short O-antigen polysaccharide consisting of 15 repeat units group O:47 to lipopolysaccharide ligase, no gene assigned.
- Extracellular lipopolysaccharide group O:47 with a short O antigen polysaccharide [compartment p] → Extracellular lipopolysaccharide group O:47 with a short O antigen polysaccharide [extracellular space]. Lipopolysaccharide with a short O-antigen consisting of 15 repeat units group O:47 lpt translocase via ATP binding cassette, no gene assigned.
- 25 Periplasmic O antigen group O:47 repeat unit on undecaprenyl diphosphate carrier → Periplasmic O antigen group O:47 polysaccharide with a long chain length (25 repeat units) + 24 Undecaprenyl diphosphate in the compartment p. O-antigen group O:47 polymerase yielding a long O antigen chain length (25 repeat units), no gene assigned.
- Periplasmic O antigen group O:47 polysaccharide with a long chain length (25 repeat units) + Core oligosaccharide lipid A → Periplasmic lipopolysaccharide group O:47 with a long O antigen polysaccharide + H+ + Undecaprenyl diphosphate in the compartment p. Long O-antigen consisting of 25 repeat units group O:47 to lipopolysaccharide ligase, no gene assigned.
- Periplasmic lipopolysaccharide group O:47 with a long O antigen polysaccharide [compartment p] → Periplasmic lipopolysaccharide group O:47 with a long O antigen polysaccharide [extracellular space]. Lipopolysaccharide with long O-antigen consisting of 25 repeat units group O:47 lpt translocase via ATP binding cassette, no gene assigned.
- 100 Periplasmic O antigen group O:47 repeat unit on undecaprenyl diphosphate carrier → Periplasmic O antigen group O:47 polysaccharide with a very long chain length (100 repeat units) + 99 Undecaprenyl diphosphate in the compartment p. O-antigen group O:47 polymerase yielding a very long O antigen chain length (100 repeat units), no gene assigned.
- Periplasmic O antigen group O:47 polysaccharide with a very long chain length (100 repeat units) + Core oligosaccharide lipid A → Extracellular lipopolysaccharide group O:47 with a very long O antigen polysaccharide + H+ + Undecaprenyl diphosphate in the compartment p. Very long O-antigen consisting of 100 repeat units group O:47 to lipopolysaccharide ligase, no gene assigned.
- Extracellular lipopolysaccharide group O:47 with a very long O antigen polysaccharide [compartment p] → Extracellular lipopolysaccharide group O:47 with a very long O antigen polysaccharide [extracellular space]. Lipopolysaccharide with very long O-antigen consisting of 100 repeat units group O:47 lpt translocase via ATP binding cassette, no gene assigned.
- N-Acetylneuraminate + CTP C9H12N3O14P3 → CMP-N-Acetylneuraminate + Diphosphate in the cytosol. Cytidine 5'-monophosphate N-acetylneuraminate synthetase, no gene assigned.
- CMP-N-Acetylneuraminate + Cytoplasmic O antigen group O:48 partial repeat unit (2) on undecaprenyl diphosphate carrier → CMP C9H12N3O8P + Cytoplasmic O antigen group O:48 partial repeat unit (1) on undecaprenyl diphosphate carrier in the cytosol. CMP N acetyl neuraminate glycosyltransferase, no gene assigned.
- Acetyl-CoA + Cytoplasmic O antigen group O:48 partial repeat unit (1) on undecaprenyl diphosphate carrier → Coenzyme A + Cytoplasmic O antigen group O:48 repeat unit on undecaprenyl diphosphate carrier in the cytosol. Sugar O-acyltransferase, no gene assigned.
- Cytoplasmic O antigen group O:48 repeat unit on undecaprenyl diphosphate carrier [cytosol] → Cytoplasmic O antigen group O:48 repeat unit on undecaprenyl diphosphate carrier [compartment p]. O antigen group O:48 flippase, no gene assigned.
- 5 Cytoplasmic O antigen group O:48 repeat unit on undecaprenyl diphosphate carrier → Periplasmic O antigen group O:48 polysaccharide with a short chain length (15 repeat units) + 4 Undecaprenyl diphosphate in the compartment p. O-antigen group O:48 polymerase yielding a short O antigen length (15 repeat units), no gene assigned.
- Periplasmic O antigen group O:48 polysaccharide with a short chain length (15 repeat units) + Core oligosaccharide lipid A → Periplasmic lipopolysaccharide group O:48 with a short O antigen polysaccharide + H+ + Undecaprenyl diphosphate in the compartment p. Short O-antigen polysaccharide consisting of 15 repeat units group O:48 to lipopolysaccharide ligase, no gene assigned.
- Periplasmic lipopolysaccharide group O:48 with a short O antigen polysaccharide [compartment p] → Periplasmic lipopolysaccharide group O:48 with a short O antigen polysaccharide [extracellular space]. Lipopolysaccharide with a short O-antigen consisting of 15 repeat units group O:48 lpt translocase via ATP binding cassette, no gene assigned.
- 25 Cytoplasmic O antigen group O:48 repeat unit on undecaprenyl diphosphate carrier → Periplasmic O antigen group O:48 polysaccharide with a long chain length (25 repeat units) + 24 Undecaprenyl diphosphate in the compartment p. O-antigen group O:48 polymerase yielding a long O antigen chain length (25 repeat units), no gene assigned.
- Periplasmic O antigen group O:48 polysaccharide with a long chain length (25 repeat units) + Core oligosaccharide lipid A → Periplasmic lipopolysaccharide group O:48 with a long O antigen polysaccharide + H+ + Undecaprenyl diphosphate in the compartment p. Long O-antigen consisting of 25 repeat units group O:48 to lipopolysaccharide ligase, no gene assigned.
- Periplasmic lipopolysaccharide group O:48 with a long O antigen polysaccharide [compartment p] → Periplasmic lipopolysaccharide group O:48 with a long O antigen polysaccharide [extracellular space]. Lipopolysaccharide with long O-antigen consisting of 25 repeat units group O:48 lpt translocase via ATP binding cassette, no gene assigned.
- 100 Cytoplasmic O antigen group O:48 repeat unit on undecaprenyl diphosphate carrier → Periplasmic O antigen group O:48 polysaccharide with a very long chain length (100 repeat units) + 99 Undecaprenyl diphosphate in the compartment p. O-antigen group O:48 polymerase yielding a very long O antigen chain length (100 repeat units), no gene assigned.
- Periplasmic O antigen group O:48 polysaccharide with a very long chain length (100 repeat units) + Core oligosaccharide lipid A → Periplasmic lipopolysaccharide group O:48 with a very long O antigen polysaccharide + H+ + Undecaprenyl diphosphate in the compartment p. Very long O-antigen consisting of 100 repeat units group O:48 to lipopolysaccharide ligase, no gene assigned.
- Periplasmic lipopolysaccharide group O:48 with a very long O antigen polysaccharide [compartment p] → Periplasmic lipopolysaccharide group O:48 with a very long O antigen polysaccharide [extracellular space]. Lipopolysaccharide with very long O-antigen consisting of 100 repeat units group O:48 lpt translocase via ATP binding cassette, no gene assigned.
- ADPribose C15H21N5O14P2 + UDP-N-acetyl-D-glucosamine + 2 UDPgalactose + Undecaprenyl diphospho N-acetyl-glucosamine → ADP C10H12N5O10P2 + Periplasmic O antigen group O:52 repeat unit on undecaprenyl diphosphate carrier + 3 UDP C9H11N2O12P2 in the cytosol. Lumped glycosyltransferase reactions group O:52: acetyl-glucosaminyltransferase, ribofuranosyltransferase, galactosaminyltransferase, no gene assigned.
- Periplasmic O antigen group O:52 repeat unit on undecaprenyl diphosphate carrier [cytosol] → Periplasmic O antigen group O:52 repeat unit on undecaprenyl diphosphate carrier [compartment p]. O antigen group O:52 flippase, no gene assigned.
- 25 Periplasmic O antigen group O:52 repeat unit on undecaprenyl diphosphate carrier → Periplasmic O antigen group O:52 polysaccharide with a long chain length (25 repeat units) + 24 Undecaprenyl diphosphate in the compartment p. O-antigen group O:52 polymerase yielding a long O antigen chain length (25 repeat units), no gene assigned.
- Periplasmic O antigen group O:52 polysaccharide with a long chain length (25 repeat units) + Core oligosaccharide lipid A → Periplasmic lipopolysaccharide group O:52 with a long O antigen polysaccharide + H+ + Undecaprenyl diphosphate in the compartment p. Long O-antigen consisting of 25 repeat units group O:52 to lipopolysaccharide ligase, no gene assigned.
- Periplasmic lipopolysaccharide group O:52 with a long O antigen polysaccharide [compartment p] → Periplasmic lipopolysaccharide group O:52 with a long O antigen polysaccharide [extracellular space]. Lipopolysaccharide with long O-antigen consisting of 25 repeat units group O:52 lpt translocase via ATP binding cassette, no gene assigned.
- 5 Periplasmic O antigen group O:52 repeat unit on undecaprenyl diphosphate carrier → Periplasmic O antigen group O:52 polysaccharide with a short chain length (15 repeat units) + 4 Undecaprenyl diphosphate in the compartment p. O-antigen group O:52 polymerase yielding a short O antigen length (15 repeat units), no gene assigned.
- Periplasmic O antigen group O:52 polysaccharide with a short chain length (15 repeat units) + Core oligosaccharide lipid A → Periplasmic lipopolysaccharide group O:52 with a short O antigen polysaccharide + H+ + Undecaprenyl diphosphate in the compartment p. Short O-antigen polysaccharide consisting of 15 repeat units group O:52 to lipopolysaccharide ligase, no gene assigned.
- Periplasmic lipopolysaccharide group O:52 with a short O antigen polysaccharide [compartment p] → Periplasmic lipopolysaccharide group O:52 with a short O antigen polysaccharide [extracellular space]. Lipopolysaccharide with a short O-antigen consisting of 15 repeat units group O:52 lpt translocase via ATP binding cassette, no gene assigned.
- 100 Periplasmic O antigen group O:52 repeat unit on undecaprenyl diphosphate carrier → Periplasmic O antigen group O:52 polysaccharide with a very long chain length (100 repeat units) + 99 Undecaprenyl diphosphate in the compartment p. O-antigen group O:52 polymerase yielding a very long O antigen chain length (100 repeat units), no gene assigned.
- Periplasmic O antigen group O:52 polysaccharide with a very long chain length (100 repeat units) + Core oligosaccharide lipid A → Extracellular lipopolysaccharide group O:52 with a very long O antigen polysaccharide + H+ + Undecaprenyl diphosphate in the compartment p. Very long O-antigen consisting of 100 repeat units group O:52 to lipopolysaccharide ligase, no gene assigned.
- Extracellular lipopolysaccharide group O:52 with a very long O antigen polysaccharide [compartment p] → Extracellular lipopolysaccharide group O:52 with a very long O antigen polysaccharide [extracellular space]. Lipopolysaccharide with very long O-antigen consisting of 100 repeat units group O:52 lpt translocase via ATP binding cassette, no gene assigned.
- UDP-N-acetyl-D-glucosamine + UDP-N-acetyl-D-galactosamine + UDPglucose + UDPgalactose + Undecaprenyl diphospho N-acetyl-glucosamine → Periplasmic O antigen group O:51 repeat unit on undecaprenyl diphosphate carrier + 4 UDP C9H11N2O12P2 in the cytosol. Lumped glycosyltransferase reactions group O:51: glucosyltransferase, acetyl-galactosaminyltransferase, acetyl-glucosaminyltransferase, galactosyltransferase, no gene assigned.
- Periplasmic O antigen group O:51 repeat unit on undecaprenyl diphosphate carrier [cytosol] → Periplasmic O antigen group O:51 repeat unit on undecaprenyl diphosphate carrier [compartment p]. O antigen group O:51 flippase, no gene assigned.
- 100 Periplasmic O antigen group O:51 repeat unit on undecaprenyl diphosphate carrier → Periplasmic O antigen group O:51 polysaccharide with a very long chain length (100 repeat units) + 99 Undecaprenyl diphosphate in the compartment p. O-antigen group O:51 polymerase yielding a very long O antigen chain length (100 repeat units), no gene assigned.
- Periplasmic O antigen group O:51 polysaccharide with a very long chain length (100 repeat units) + Core oligosaccharide lipid A → Periplasmic lipopolysaccharide group O:51 with a very long O antigen polysaccharide + H+ + Undecaprenyl diphosphate in the compartment p. Very long O-antigen consisting of 100 repeat units group O:51 to lipopolysaccharide ligase, no gene assigned.
- Periplasmic lipopolysaccharide group O:51 with a very long O antigen polysaccharide [compartment p] → Periplasmic lipopolysaccharide group O:51 with a very long O antigen polysaccharide [extracellular space]. Lipopolysaccharide with very long O-antigen consisting of 100 repeat units group O:51 lpt translocase via ATP binding cassette, no gene assigned.
- 5 Periplasmic O antigen group O:51 repeat unit on undecaprenyl diphosphate carrier → Periplasmic O antigen group O:51 polysaccharide with a short chain length (15 repeat units) + 4 Undecaprenyl diphosphate in the compartment p. O-antigen group O:51 polymerase yielding a short O antigen length (15 repeat units), no gene assigned.
- Periplasmic O antigen group O:51 polysaccharide with a short chain length (15 repeat units) + Core oligosaccharide lipid A → Extracellular lipopolysaccharide group O:51 with a short O antigen polysaccharide + H+ + Undecaprenyl diphosphate in the compartment p. Short O-antigen polysaccharide consisting of 15 repeat units group O:51 to lipopolysaccharide ligase, no gene assigned.
- Extracellular lipopolysaccharide group O:51 with a short O antigen polysaccharide [compartment p] → Extracellular lipopolysaccharide group O:51 with a short O antigen polysaccharide [extracellular space]. Lipopolysaccharide with a short O-antigen consisting of 15 repeat units group O:51 lpt translocase via ATP binding cassette, no gene assigned.
- 25 Periplasmic O antigen group O:51 repeat unit on undecaprenyl diphosphate carrier → Periplasmic O antigen group O:51 polysaccharide with a long chain length (25 repeat units) + 24 Undecaprenyl diphosphate in the compartment p. O-antigen group O:51 polymerase yielding a long O antigen chain length (25 repeat units), no gene assigned.
- Periplasmic O antigen group O:51 polysaccharide with a long chain length (25 repeat units) + Core oligosaccharide lipid A → Extracellular lipopolysaccharide group O:51 with a long O antigen polysaccharide + H+ + Undecaprenyl diphosphate in the compartment p. Long O-antigen consisting of 25 repeat units group O:51 to lipopolysaccharide ligase, no gene assigned.
- Extracellular lipopolysaccharide group O:51 with a long O antigen polysaccharide [compartment p] → Extracellular lipopolysaccharide group O:51 with a long O antigen polysaccharide [extracellular space]. Lipopolysaccharide with long O-antigen consisting of 25 repeat units group O:51 lpt translocase via ATP binding cassette, no gene assigned.
- Acetyl-CoA + DTDP-3-amino-3,6-dideoxy-alpha-D-galactopyranose → Coenzyme A + DTDP-3-acetamido-alpha-D-fucose + H+ in the cytosol. DTDP-3-amino-3,6-dideoxy-alpha-D-galactopyranose 3-N-acetyltransferase, no gene assigned.
- DTDPglucose + DTDP-3-acetamido-alpha-D-fucose + DTDP-L-rhamnose + N-acetyl-alpha-D-galactosaminyl-diphospho-ditrans,octacis-undecaprenol + UDPgalactose → 3 DTDP C10H13N2O11P2 + Cytoplasmic O antigen group O:28ac repeat unit on undecaprenyl diphosphate carrier + UDP C9H11N2O12P2 in the cytosol. Lumped glycosyltransferase reactions group O:28ac: acetylquinovosaminyltransferase, ribofuranosyltransferase, galactosyltransferase, no gene assigned.
- Cytoplasmic O antigen group O:28ac repeat unit on undecaprenyl diphosphate carrier [cytosol] → Cytoplasmic O antigen group O:28ac repeat unit on undecaprenyl diphosphate carrier [compartment p]. O antigen group O:28ac flippase, no gene assigned.
- 25 Cytoplasmic O antigen group O:28ac repeat unit on undecaprenyl diphosphate carrier → Periplasmic O antigen group O:28ac polysaccharide with a long chain length (25 repeat units) + 24 Undecaprenyl diphosphate in the compartment p. O-antigen group O:28ac polymerase yielding a long O antigen chain length (25 repeat units), no gene assigned.
- Periplasmic O antigen group O:28ac polysaccharide with a long chain length (25 repeat units) + Core oligosaccharide lipid A → Periplasmic lipopolysaccharide group O:28ac with a long O antigen polysaccharide + H+ + Undecaprenyl diphosphate in the compartment p. Long O-antigen consisting of 25 repeat units group O:28ac to lipopolysaccharide ligase, no gene assigned.
- Periplasmic lipopolysaccharide group O:28ac with a long O antigen polysaccharide [compartment p] → Periplasmic lipopolysaccharide group O:28ac with a long O antigen polysaccharide [extracellular space]. Lipopolysaccharide with long O-antigen consisting of 25 repeat units group O:28ac lpt translocase via ATP binding cassette, no gene assigned.
- 100 Cytoplasmic O antigen group O:28ac repeat unit on undecaprenyl diphosphate carrier → Periplasmic O antigen group O:28ac polysaccharide with a very long chain length (100 repeat units) + 99 Undecaprenyl diphosphate in the compartment p. O-antigen group O:28ac polymerase yielding a very long O antigen chain length (100 repeat units), no gene assigned.
- Periplasmic O antigen group O:28ac polysaccharide with a very long chain length (100 repeat units) + Core oligosaccharide lipid A → Extracellular lipopolysaccharide group O:28ac with a very long O antigen polysaccharide + H+ + Undecaprenyl diphosphate in the compartment p. Very long O-antigen consisting of 100 repeat units group O:28ac to lipopolysaccharide ligase, no gene assigned.
- Extracellular lipopolysaccharide group O:28ac with a very long O antigen polysaccharide [compartment p] → Extracellular lipopolysaccharide group O:28ac with a very long O antigen polysaccharide [extracellular space]. Lipopolysaccharide with very long O-antigen consisting of 100 repeat units group O:28ac lpt translocase via ATP binding cassette, no gene assigned.
- 5 Cytoplasmic O antigen group O:28ac repeat unit on undecaprenyl diphosphate carrier → Periplasmic O antigen group O:28ac polysaccharide with a short chain length (15 repeat units) + 4 Undecaprenyl diphosphate in the compartment p. O-antigen group O:28ac polymerase yielding a short O antigen length (15 repeat units), no gene assigned.
- Periplasmic O antigen group O:28ac polysaccharide with a short chain length (15 repeat units) + Core oligosaccharide lipid A → Extracellular lipopolysaccharide group O:28ac with a short O antigen polysaccharide + H+ + Undecaprenyl diphosphate in the compartment p. Short O-antigen polysaccharide consisting of 15 repeat units group O:28ac to lipopolysaccharide ligase, no gene assigned.
- Extracellular lipopolysaccharide group O:28ac with a short O antigen polysaccharide [compartment p] → Extracellular lipopolysaccharide group O:28ac with a short O antigen polysaccharide [extracellular space]. Lipopolysaccharide with a short O-antigen consisting of 15 repeat units group O:28ac lpt translocase via ATP binding cassette, no gene assigned.
- ADPribose C15H21N5O14P2 + DTDP-3-acetamido-alpha-D-fucose + N-acetyl-alpha-D-galactosaminyl-diphospho-ditrans,octacis-undecaprenol + 3 UDPgalactose → DTDP C10H13N2O11P2 + Cytoplasmic O antigen group O:28ab repeat unit on undecaprenyl diphosphate carrier + 3 UDP C9H11N2O12P2 in the cytosol. Lumped glycosyltransferase reactions group O:28ab: acetylquinovosaminyltransferase, ribofuranosyltransferase, galactosyltransferase, no gene assigned.
- Cytoplasmic O antigen group O:28ab repeat unit on undecaprenyl diphosphate carrier [cytosol] → Cytoplasmic O antigen group O:28ab repeat unit on undecaprenyl diphosphate carrier [compartment p]. O antigen group O:28ab flippase, no gene assigned.
- 25 Cytoplasmic O antigen group O:28ab repeat unit on undecaprenyl diphosphate carrier → Periplasmic O antigen group O:28ab polysaccharide with a long chain length (25 repeat units) + 24 Undecaprenyl diphosphate in the compartment p. O-antigen group O:28ab polymerase yielding a long O antigen chain length (25 repeat units), no gene assigned.
- Periplasmic O antigen group O:28ab polysaccharide with a long chain length (25 repeat units) + Core oligosaccharide lipid A → Periplasmic lipopolysaccharide group O:28ab with a long O antigen polysaccharide + H+ + Undecaprenyl diphosphate in the compartment p. Long O-antigen consisting of 25 repeat units group O:28ab to lipopolysaccharide ligase, no gene assigned.
- Periplasmic lipopolysaccharide group O:28ab with a long O antigen polysaccharide [compartment p] → Periplasmic lipopolysaccharide group O:28ab with a long O antigen polysaccharide [extracellular space]. Lipopolysaccharide with long O-antigen consisting of 25 repeat units group O:28ab lpt translocase via ATP binding cassette, no gene assigned.
- 5 Cytoplasmic O antigen group O:28ab repeat unit on undecaprenyl diphosphate carrier → Periplasmic O antigen group O:28ab polysaccharide with a short chain length (15 repeat units) + 4 Undecaprenyl diphosphate in the compartment p. O-antigen group O:28ab polymerase yielding a short O antigen length (15 repeat units), no gene assigned.
- Periplasmic O antigen group O:28ab polysaccharide with a short chain length (15 repeat units) + Core oligosaccharide lipid A → Periplasmic lipopolysaccharide group O:28ab with a short O antigen polysaccharide + H+ + Undecaprenyl diphosphate in the compartment p. Short O-antigen polysaccharide consisting of 15 repeat units group O:28ab to lipopolysaccharide ligase, no gene assigned.
- Periplasmic lipopolysaccharide group O:28ab with a short O antigen polysaccharide [compartment p] → Periplasmic lipopolysaccharide group O:28ab with a short O antigen polysaccharide [extracellular space]. Lipopolysaccharide with a short O-antigen consisting of 15 repeat units group O:28ab lpt translocase via ATP binding cassette, no gene assigned.
- 100 Cytoplasmic O antigen group O:28ab repeat unit on undecaprenyl diphosphate carrier → Periplasmic O antigen group O:28ab polysaccharide with a very long chain length (100 repeat units) + 99 Undecaprenyl diphosphate in the compartment p. O-antigen group O:28ab polymerase yielding a very long O antigen chain length (100 repeat units), no gene assigned.
- Periplasmic O antigen group O:28ab polysaccharide with a very long chain length (100 repeat units) + Core oligosaccharide lipid A → Extracellular lipopolysaccharide group O:28ab with a very long O antigen polysaccharide + H+ + Undecaprenyl diphosphate in the compartment p. Very long O-antigen consisting of 100 repeat units group O:28ab to lipopolysaccharide ligase, no gene assigned.
- Extracellular lipopolysaccharide group O:28ab with a very long O antigen polysaccharide [compartment p] → Extracellular lipopolysaccharide group O:28ab with a very long O antigen polysaccharide [extracellular space]. Lipopolysaccharide with very long O-antigen consisting of 100 repeat units group O:28ab lpt translocase via ATP binding cassette, no gene assigned.
- DTDPglucose + DTDP-3-acetamido-alpha-D-fucose + N-acetyl-alpha-D-galactosaminyl-diphospho-ditrans,octacis-undecaprenol + UDP-N-acetyl-D-galactosamine + UDPgalactose → 2 DTDP C10H13N2O11P2 + Cytoplasmic O antigen group O:63 repeat unit on undecaprenyl diphosphate carrier + 2 UDP C9H11N2O12P2 in the cytosol. Lumped glycosyltransferase reactions group O:63: galactosyltransferase, glucosyltransferase, acetylgalactosyltransferase, acetyl-quinovosaminyltransferase, no gene assigned.
- Cytoplasmic O antigen group O:63 repeat unit on undecaprenyl diphosphate carrier [cytosol] → Cytoplasmic O antigen group O:63 repeat unit on undecaprenyl diphosphate carrier [compartment p]. O antigen group O:63 flippase, no gene assigned.
- 25 Cytoplasmic O antigen group O:63 repeat unit on undecaprenyl diphosphate carrier → Periplasmic O antigen group O:63 polysaccharide with a long chain length (25 repeat units) + 24 Undecaprenyl diphosphate in the compartment p. O-antigen group O:63 polymerase yielding a long O antigen chain length (25 repeat units), no gene assigned.
- Periplasmic O antigen group O:63 polysaccharide with a long chain length (25 repeat units) + Core oligosaccharide lipid A → Periplasmic lipopolysaccharide group O:63 with a long O antigen polysaccharide + H+ + Undecaprenyl diphosphate in the compartment p. Long O-antigen consisting of 25 repeat units group O:63 to lipopolysaccharide ligase, no gene assigned.
- Periplasmic lipopolysaccharide group O:63 with a long O antigen polysaccharide [compartment p] → Periplasmic lipopolysaccharide group O:63 with a long O antigen polysaccharide [extracellular space]. Lipopolysaccharide with long O-antigen consisting of 25 repeat units group O:63 lpt translocase via ATP binding cassette, no gene assigned.
- 5 Cytoplasmic O antigen group O:63 repeat unit on undecaprenyl diphosphate carrier → Periplasmic O antigen group O:63 polysaccharide with a short chain length (15 repeat units) + 4 Undecaprenyl diphosphate in the compartment p. O-antigen group O:63 polymerase yielding a short O antigen length (15 repeat units), no gene assigned.
- Periplasmic O antigen group O:63 polysaccharide with a short chain length (15 repeat units) + Core oligosaccharide lipid A → Extracellular lipopolysaccharide group O:63 with a short O antigen polysaccharide + H+ + Undecaprenyl diphosphate in the compartment p. Short O-antigen polysaccharide consisting of 15 repeat units group O:63 to lipopolysaccharide ligase, no gene assigned.
- Extracellular lipopolysaccharide group O:63 with a short O antigen polysaccharide [compartment p] → Extracellular lipopolysaccharide group O:63 with a short O antigen polysaccharide [extracellular space]. Lipopolysaccharide with a short O-antigen consisting of 15 repeat units group O:63 lpt translocase via ATP binding cassette, no gene assigned.
- 100 Cytoplasmic O antigen group O:63 repeat unit on undecaprenyl diphosphate carrier → Periplasmic O antigen group O:63 polysaccharide with a very long chain length (100 repeat units) + 99 Undecaprenyl diphosphate in the compartment p. O-antigen group O:63 polymerase yielding a very long O antigen chain length (100 repeat units), no gene assigned.
- Periplasmic O antigen group O:63 polysaccharide with a very long chain length (100 repeat units) + Core oligosaccharide lipid A → Periplasmic lipopolysaccharide group O:63 with a very long O antigen polysaccharide + H+ + Undecaprenyl diphosphate in the compartment p. Very long O-antigen consisting of 100 repeat units group O:63 to lipopolysaccharide ligase, no gene assigned.
- Periplasmic lipopolysaccharide group O:63 with a very long O antigen polysaccharide [compartment p] → Periplasmic lipopolysaccharide group O:63 with a very long O antigen polysaccharide [extracellular space]. Lipopolysaccharide with very long O-antigen consisting of 100 repeat units group O:63 lpt translocase via ATP binding cassette, no gene assigned.
- DTDP-3-acetamido-alpha-D-fucose + UDP-N-acetyl-D-galactosamine + 2 UDPglucose + Undecaprenyl diphospho N-acetyl-glucosamine → DTDP C10H13N2O11P2 + Cytoplasmic O antigen group O:55 repeat unit on undecaprenyl diphosphate carrier + 3 UDP C9H11N2O12P2 in the cytosol. O antigen group O:55 repeat unit synthesis by glycosyltransferase reactions (lumped), no gene assigned.
- UDP-N-acetyl-D-glucosamine → UDP-N-acetyl-alpha-D-mannosamine in the cytosol. UDP-N-acetylglucosamine 2-epimerase, no gene assigned.
- 2 DTDP-L-rhamnose + UDP-N-acetyl-alpha-D-mannosamine + UDPgalactose + Undecaprenyl diphospho N-acetyl-glucosamine → 2 DTDP C10H13N2O11P2 + Periplasmic O antigen group O:42 repeat unit on undecaprenyl diphosphate carrier + 2 UDP C9H11N2O12P2 in the cytosol. Lumped glycosyltransferase reactions group O:42: acetyl-glucosaminyltransferase, galactosyltransferase, rhamnosyltransferase, acetyl-mannosaminyltransferase, no gene assigned.
- Periplasmic O antigen group O:42 repeat unit on undecaprenyl diphosphate carrier [cytosol] → Periplasmic O antigen group O:42 repeat unit on undecaprenyl diphosphate carrier [compartment p]. O antigen group O:42 flippase, no gene assigned.
- 100 Periplasmic O antigen group O:42 repeat unit on undecaprenyl diphosphate carrier → Periplasmic O antigen group O:42 polysaccharide with a very long chain length (100 repeat units) + 99 Undecaprenyl diphosphate in the compartment p. O-antigen group O:42 polymerase yielding a very long O antigen chain length (100 repeat units), no gene assigned.
- Periplasmic O antigen group O:42 polysaccharide with a very long chain length (100 repeat units) + Core oligosaccharide lipid A → Periplasmic lipopolysaccharide group O:42 with a very long O antigen polysaccharide + H+ + Undecaprenyl diphosphate in the compartment p. Very long O-antigen consisting of 100 repeat units group O:42 to lipopolysaccharide ligase, no gene assigned.
- Periplasmic lipopolysaccharide group O:42 with a very long O antigen polysaccharide [compartment p] → Periplasmic lipopolysaccharide group O:42 with a very long O antigen polysaccharide [extracellular space]. Lipopolysaccharide with very long O-antigen consisting of 100 repeat units group O:42 lpt translocase via ATP binding cassette, no gene assigned.
- 25 Periplasmic O antigen group O:42 repeat unit on undecaprenyl diphosphate carrier → Periplasmic O antigen group O:42 polysaccharide with a long chain length (25 repeat units) + 24 Undecaprenyl diphosphate in the compartment p. O-antigen group O:42 polymerase yielding a long O antigen chain length (25 repeat units), no gene assigned.
- Periplasmic O antigen group O:42 polysaccharide with a long chain length (25 repeat units) + Core oligosaccharide lipid A → Extracellular lipopolysaccharide group O:42 with a long O antigen polysaccharide + H+ + Undecaprenyl diphosphate in the compartment p. Long O-antigen consisting of 25 repeat units group O:42 to lipopolysaccharide ligase, no gene assigned.
- Extracellular lipopolysaccharide group O:42 with a long O antigen polysaccharide [compartment p] → Extracellular lipopolysaccharide group O:42 with a long O antigen polysaccharide [extracellular space]. Lipopolysaccharide with long O-antigen consisting of 25 repeat units group O:42 lpt translocase via ATP binding cassette, no gene assigned.
- 5 Periplasmic O antigen group O:42 repeat unit on undecaprenyl diphosphate carrier → Periplasmic O antigen group O:42 polysaccharide with a short chain length (15 repeat units) + 4 Undecaprenyl diphosphate in the compartment p. O-antigen group O:42 polymerase yielding a short O antigen length (15 repeat units), no gene assigned.
- Periplasmic O antigen group O:42 polysaccharide with a short chain length (15 repeat units) + Core oligosaccharide lipid A → Periplasmic lipopolysaccharide group O:42 with a short O antigen polysaccharide + H+ + Undecaprenyl diphosphate in the compartment p. Short O-antigen polysaccharide consisting of 15 repeat units group O:42 to lipopolysaccharide ligase, no gene assigned.